GCA_000010425.1 (dienerlab/2026_strain_course): sucrose degradation III (sucrose invertase)
Organism: an organism or community that the file does not name
47 reactions and 8 genes.

- H2O + Sucrose → D-Glucose + D-Fructose in the cytosol. sucrose glucohydrolase (EC 3.2.1.26, 3.2.1.48), encoded by AP009256_1_1009 or AP009256_1_1192 or AP009256_1_1377 or AP009256_1_1608 or AP009256_1_1620 or AP009256_1_464. KEGG R00801, R06087; MetaNetX MNXR104638.
- D-Glucose + ATP → H+ + ADP + D-glucose-6-phosphate in the cytosol. ATP:D-glucose 6-phosphotransferase (EC 2.7.1.1, 2.7.1.2), encoded by AP009256_1_995. KEGG R00299; MetaNetX MNXR100612.
- D-glucose-6-phosphate ⇌ D-fructose-6-phosphate in the cytosol. D-glucose-6-phosphate aldose-ketose-isomerase (EC 5.3.1.9), encoded by AP009256_1_241. KEGG R00771; MetaNetX MNXR106678.
- beta-D-Glucose 6-phosphate ⇌ D-fructose-6-phosphate in the cytosol. beta-D-Glucose 6-phosphate ketol-isomerase (EC 5.3.1.9), encoded by AP009256_1_241.
- D-glucose-6-phosphate ⇌ beta-D-Glucose 6-phosphate in the cytosol. alpha-D-Glucose 6-phosphate ketol-isomerase (EC 5.3.1.9), encoded by AP009256_1_241.
- D-Glucose + ITP → H+ + D-glucose-6-phosphate + IDP in the cytosol. ITP:D-glucose 6-phosphotransferase (EC 2.7.1.1, 2.7.1.2), encoded by AP009256_1_995. KEGG R00725; MetaNetX MNXR105324.
- D-Glucose + dATP → H+ + D-glucose-6-phosphate + dADP in the cytosol. dATP:D-glucose 6-phosphotransferase (EC 2.7.1.1, 2.7.1.2), encoded by AP009256_1_995. KEGG R01139; MetaNetX MNXR105325.
- ATP + D-Fructose → H+ + ADP + D-fructose-6-phosphate in the cytosol. ATP:D-fructose 6-phosphotransferase (EC 2.7.1.1, 2.7.1.2), encoded by AP009256_1_995. KEGG R00760; MetaNetX MNXR106668.
- D-Fructose + ITP → H+ + IDP + D-fructose-6-phosphate in the cytosol. ITP:D-fructose 6-phosphotransferase (EC 2.7.1.1, 2.7.1.2), encoded by AP009256_1_995. KEGG R00876; MetaNetX MNXR106729.
- D-Fructose + dATP → H+ + D-fructose-6-phosphate + dADP in the cytosol. dATP:D-fructose 6-phosphotransferase (EC 2.7.1.1, 2.7.1.2), encoded by AP009256_1_995. KEGG R01140; MetaNetX MNXR106836.
- ATP + D-Fructose → H+ + ADP + 6-O-phosphonato-beta-D-fructofuranose in the cytosol. ATP:D-fructose 6-phosphotransferase (EC 2.7.1.1, 2.7.1.2), encoded by AP009256_1_995.
- 6-O-phosphonato-alpha-D-glucopyranose ⇌ 6-O-phosphonato-beta-D-fructofuranose in the cytosol. alpha-D-Glucose 6-phosphate ketol-isomerase (EC 5.3.1.9), encoded by AP009256_1_241.
- D-Fructose + ITP → H+ + IDP + 6-O-phosphonato-beta-D-fructofuranose in the cytosol. ITP:D-fructose 6-phosphotransferase (EC 2.7.1.1, 2.7.1.2), encoded by AP009256_1_995.
- D-Fructose + dATP → H+ + dADP + 6-O-phosphonato-beta-D-fructofuranose in the cytosol. dATP:D-fructose 6-phosphotransferase (EC 2.7.1.1, 2.7.1.2), encoded by AP009256_1_995.
- ATP + D-Mannose → H+ + ADP + D-mannose-6-phosphate in the cytosol. ATP:D-mannose 6-phosphotransferase (EC 2.7.1.1, 2.7.1.2), encoded by AP009256_1_995. KEGG R01326; MetaNetX MNXR95795.
- ITP + D-Mannose → H+ + IDP + D-mannose-6-phosphate in the cytosol. ITP:D-mannose 6-phosphotransferase (EC 2.7.1.1, 2.7.1.2), encoded by AP009256_1_995. KEGG R01327; MetaNetX MNXR105328.
- dATP + D-Mannose → H+ + dADP + D-mannose-6-phosphate in the cytosol. dATP:D-mannose 6-phosphotransferase (EC 2.7.1.1, 2.7.1.2), encoded by AP009256_1_995. KEGG R01330; MetaNetX MNXR105329.
- beta-D-Glucose + ATP → H+ + ADP + beta-D-Glucose 6-phosphate in the cytosol. ATP:beta-D-glucose 6-phosphotransferase (EC 2.7.1.1, 2.7.1.2), encoded by AP009256_1_995. KEGG R01600; MetaNetX MNXR107081.
- ATP + GLUM → H+ + ADP + D-Glucosamine phosphate in the cytosol. ATP:D-glucosamine 6-phosphotransferase (EC 2.7.1.1, 2.7.1.2), encoded by AP009256_1_995. KEGG R01961; MetaNetX MNXR100613.
- ITP + GLUM → H+ + IDP + D-Glucosamine phosphate in the cytosol. ITP:D-glucosamine 6-phosphotransferase (EC 2.7.1.1, 2.7.1.2), encoded by AP009256_1_995. KEGG R01964; MetaNetX MNXR105330.
- dATP + GLUM → H+ + D-Glucosamine phosphate + dADP in the cytosol. dATP:D-glucosamine 6-phosphotransferase (EC 2.7.1.1, 2.7.1.2), encoded by AP009256_1_995. KEGG R01965; MetaNetX MNXR105331.
- H2O + Melitose → D-Fructose + Melibiose in the cytosol. Raffinose fructohydrolase (EC 3.2.1.26, 3.2.1.48), encoded by AP009256_1_1192 or AP009256_1_1377. KEGG R02410, R06100; MetaNetX MNXR103420.
- ATP + D-Hexose → ADP + D-Hexose 6-phosphate in the cytosol. ATP:D-hexose 6-phosphotransferase (EC 2.7.1.1, 2.7.1.2), encoded by AP009256_1_995. KEGG R02848; MetaNetX MNXR107773.
- ITP + D-Hexose → IDP + D-Hexose 6-phosphate in the cytosol. ITP:D-hexose 6-phosphotransferase (EC 2.7.1.1, 2.7.1.2), encoded by AP009256_1_995. KEGG R02849; MetaNetX MNXR107774.
- dATP + D-Hexose → dADP + D-Hexose 6-phosphate in the cytosol. dATP:D-hexose 6-phosphotransferase (EC 2.7.1.1, 2.7.1.2), encoded by AP009256_1_995. KEGG R02850; MetaNetX MNXR107775.
- ATP + Sorbitol → H+ + ADP + Sorbitol 6-phosphate in the cytosol. ATP:D-hexose 6-phosphotransferase (EC 2.7.1.1, 2.7.1.2), encoded by AP009256_1_995. KEGG R02865; MetaNetX MNXR107786.
- ITP + Sorbitol → H+ + IDP + Sorbitol 6-phosphate in the cytosol. ITP:D-hexose 6-phosphotransferase (EC 2.7.1.1, 2.7.1.2), encoded by AP009256_1_995. KEGG R02867; MetaNetX MNXR107788.
- Sorbitol + dATP → H+ + dADP + Sorbitol 6-phosphate in the cytosol. dATP:D-hexose 6-phosphotransferase (EC 2.7.1.1, 2.7.1.2), encoded by AP009256_1_995. KEGG R02868; MetaNetX MNXR107789.
- H2O + Stachyose → D-Fructose + Manninotriose in the cytosol. Stachyose fructohydrolase (EC 3.2.1.26, 3.2.1.48), encoded by AP009256_1_1192 or AP009256_1_1377. KEGG R03635, R06101; MetaNetX MNXR108314.
- H2O + 6-Phosphosucrose → D-glucose-6-phosphate + D-Fructose in the cytosol. Sucrose 6-phosphate fructohydrolase (EC 3.2.1.26, 3.2.1.48), encoded by AP009256_1_1192 or AP009256_1_1377. KEGG R03921; MetaNetX MNXR99590.
- beta-D-Glucose + ITP → H+ + IDP + beta-D-Glucose 6-phosphate in the cytosol. ITP:D-glucose 6-phosphotransferase (EC 2.7.1.1, 2.7.1.2), encoded by AP009256_1_995.
- H2O + Sucrose → ALPHA-D-GLUCOSE + FRUCTOSE in the cytosol. sucrose alpha-glucohydrolase (EC 3.2.1.26, 3.2.1.48), encoded by AP009256_1_1192 or AP009256_1_1377.
- ITP + ALPHA-D-GLUCOSE → H+ + IDP + 6-O-phosphonato-alpha-D-glucopyranose in the cytosol. ITP:D-glucose 6-phosphotransferase (EC 2.7.1.1, 2.7.1.2), encoded by AP009256_1_995.
- dATP + ALPHA-D-GLUCOSE → H+ + dADP + 6-O-phosphonato-alpha-D-glucopyranose in the cytosol. dATP:D-glucose 6-phosphotransferase (EC 2.7.1.1, 2.7.1.2), encoded by AP009256_1_995.
- ATP + ALPHA-D-GLUCOSE → H+ + ADP + 6-O-phosphonato-alpha-D-glucopyranose in the cytosol. ATP:alpha-D-glucose 6-phosphotransferase (EC 2.7.1.1, 2.7.1.2), encoded by AP009256_1_995.
- ATP + FRUCTOSE → H+ + ADP + 6-O-phosphonato-beta-D-fructofuranose in the cytosol. ATP:D-fructose 6-phosphotransferase (EC 2.7.1.1, 2.7.1.2), encoded by AP009256_1_995.
- beta-D-Glucose + dATP → H+ + dADP + beta-D-Glucose 6-phosphate in the cytosol. dATP:D-glucose 6-phosphotransferase (EC 2.7.1.1, 2.7.1.2), encoded by AP009256_1_995.
- ATP + ALPHA-D-MANNOSE → H+ + ADP + D-mannose-6-phosphate in the cytosol. ATP:D-mannose 6-phosphotransferase (EC 2.7.1.1, 2.7.1.2), encoded by AP009256_1_995.
- ATP + beta-D-Mannose → H+ + ADP + D-mannose-6-phosphate in the cytosol. ATP:D-mannose 6-phosphotransferase (EC 2.7.1.1, 2.7.1.2), encoded by AP009256_1_995.
- ITP + ALPHA-D-MANNOSE → H+ + IDP + D-mannose-6-phosphate in the cytosol. ITP:D-mannose 6-phosphotransferase (EC 2.7.1.1, 2.7.1.2), encoded by AP009256_1_995.
- ITP + beta-D-Mannose → H+ + IDP + D-mannose-6-phosphate in the cytosol. ITP:D-mannose 6-phosphotransferase (EC 2.7.1.1, 2.7.1.2), encoded by AP009256_1_995.
- dATP + ALPHA-D-MANNOSE → H+ + dADP + D-mannose-6-phosphate in the cytosol. dATP:D-mannose 6-phosphotransferase (EC 2.7.1.1, 2.7.1.2), encoded by AP009256_1_995.
- dATP + beta-D-Mannose → H+ + dADP + D-mannose-6-phosphate in the cytosol. dATP:D-mannose 6-phosphotransferase (EC 2.7.1.1, 2.7.1.2), encoded by AP009256_1_995.
- ATP + beta-D-Glucosamine → H+ + ADP + D-Glucosamine phosphate in the cytosol. ATP:D-glucosamine 6-phosphotransferase (EC 2.7.1.1, 2.7.1.2), encoded by AP009256_1_995.
- ITP + beta-D-Glucosamine → H+ + IDP + D-Glucosamine phosphate in the cytosol. ITP:D-glucosamine 6-phosphotransferase (EC 2.7.1.1, 2.7.1.2), encoded by AP009256_1_995.
- dATP + beta-D-Glucosamine → H+ + D-Glucosamine phosphate + dADP in the cytosol. dATP:D-glucosamine 6-phosphotransferase (EC 2.7.1.1, 2.7.1.2), encoded by AP009256_1_995.
- H2O + 6-Phosphosucrose → 6-O-phosphonato-alpha-D-glucopyranose + FRUCTOSE in the cytosol. R06102 (EC 3.2.1.26, 3.2.1.48), encoded by AP009256_1_1192 or AP009256_1_1377.

Genes: AP009256_1_995, AP009256_1_241, AP009256_1_1009, AP009256_1_1192, AP009256_1_1377, AP009256_1_1608, AP009256_1_1620, AP009256_1_464